One subsystem of iSB1139_COBRA (jccvila/Estrelaetal2021_FunctionalAttractors), a genome-scale metabolic model of an organism or community that the file does not name: 39 reactions and 23 genes.

- (S)-3-Hydroxydecanoyl-CoA + NAD+ => 3-Oxodecanoyl-CoA + H+ + NADH in the cytoplasm. 3-hydroxyacyl-CoA dehydrogenase (3-oxodecanoyl-CoA)__3-hydroxyacyl-CoA dehydrogenase (3-oxodecanoyl-CoA) (EC 1.1.1.35), encoded by (1_PFLU1553) or (1_PFLU3027).
- 3-Oxodecanoyl-CoA + CoA => acetyl-CoA + octanoyl-CoA in the cytoplasm. 3-ketoacyl-CoA thiolase__3-ketoacyl-CoA thiolase (EC 2.3.1.16), encoded by (1_PFLU1554) or (1_PFLU3028).
- FAD + octanoyl-CoA <=> FADH2 + trans-Oct-2-enoyl-CoA in the cytoplasm. acyl-CoA dehydrogenase (octanoyl-CoA) (EC 1.3.99.3), encoded by 1_PFLU1865.
- (S)-3-Hydroxyoctanoyl-CoA <=> H2O + trans-Oct-2-enoyl-CoA in the cytoplasm. 3-hydroxyacyl-CoA dehydratase (3-hydroxyoctanoyl-CoA)__3-hydroxyacyl-CoA dehydratase (3-hydroxyoctanoyl-CoA) (EC 4.2.1.17), encoded by (1_PFLU3030) or (1_PFLU1553).
- 2 acetyl-CoA <=> acetoacetyl-CoA + CoA in the cytoplasm. PhbA; acetyl-CoA C-acetyltransferase / beta-ketothiolase__putative thiolase__putative acetyl-CoA acetyltransferase__putative acetyl-CoA acetyltransferase__putative thiolase__putative acetyl CoA acetyltransferase (EC 2.3.1.9), encoded by (1_PFLU2150) or (1_PFLU0655) or (1_PFLU3028) or (1_PFLU3297) or (1_PFLU4316) or (1_PFLU4662).
- acetoacetyl-CoA + CoA => 2 acetyl-CoA in the cytoplasm. 3-ketoacyl-CoA thiolase__3-ketoacyl-CoA thiolase (EC 2.3.1.16), encoded by (1_PFLU1554) or (1_PFLU3028).
- acetoacetyl-CoA + H+ + NADH => 3-hydroxybutyryl-CoA + NAD+ in the cytoplasm. (S)-3-hydroxybutyryl-CoA dehydrogenase (EC 1.1.1.35), encoded by 1_PFLU1553.
- 3-hydroxybutyryl-CoA <=> crotonyl-CoA + H2O in the cytoplasm. putative enoyl-CoA hydratase__putative phenylacetic acid degradation enoyl-CoA hydratase__putative enoyl-CoA hydratase (EC 4.2.1.17), encoded by (1_PFLU4657) or (1_PFLU3030) or (1_PFLU2777).
- (S)-3-Hydroxydecanoyl-CoA <=> H2O + trans-Delta2-decenoyl-CoA in the cytoplasm. 3-hydroxyacyl-CoA dehydratase (3-hydroxydecanoyl-CoA)__3-hydroxyacyl-CoA dehydratase (3-hydroxydecanoyl-CoA) (EC 4.2.1.17), encoded by (1_PFLU3030) or (1_PFLU1553).
- Decanoyl-CoA (n-C10:0CoA) + FAD <=> FADH2 + trans-Delta2-decenoyl-CoA in the cytoplasm. acyl-CoA dehydrogenase (decanoyl-CoA) (EC 1.3.99.3), encoded by 1_PFLU1865.
- NADP+ + trans-Delta2-decenoyl-CoA <=> H+ + NADPH + trans-Delta2, cis-Delta4-decadienoyl-CoA in the cytoplasm. putative 2,4-dienoyl-CoA reductase (EC 1.3.1.34), encoded by 1_PFLU3915.
- (S)-3-Hydroxydodecanoyl-CoA + NAD+ => 3-Oxododecanoyl-CoA + H+ + NADH in the cytoplasm. 3-hydroxyacyl-CoA dehydrogenase (3-oxododecanoyl-CoA)__3-hydroxyacyl-CoA dehydrogenase (3-oxododecanoyl-CoA) (EC 1.1.1.35), encoded by (1_PFLU1553) or (1_PFLU3027).
- 3-Oxododecanoyl-CoA + CoA => acetyl-CoA + Decanoyl-CoA (n-C10:0CoA) in the cytoplasm. 3-ketoacyl-CoA thiolase__3-ketoacyl-CoA thiolase (EC 2.3.1.16), encoded by (1_PFLU1554) or (1_PFLU3028).
- (S)-3-Hydroxydodecanoyl-CoA <=> trans-Dodec-2-enoyl-CoA + H2O in the cytoplasm. 3-hydroxyacyl-CoA dehydratase (3-hydroxydodecanoyl-CoA)__3-hydroxyacyl-CoA dehydratase (3-hydroxydodecanoyl-CoA) (EC 4.2.1.17), encoded by (1_PFLU3030) or (1_PFLU1553).
- Dodecanoyl-CoA (n-C12:0CoA) + FAD <=> trans-Dodec-2-enoyl-CoA + FADH2 in the cytoplasm. acyl-CoA dehydrogenase (dodecanoyl-CoA) (EC 1.3.99.3), encoded by 1_PFLU1865.
- (S)-3-Hydroxyhexanoyl-CoA + NAD+ => 3-Oxohexanoyl-CoA + H+ + NADH in the cytoplasm. 3-hydroxyacyl-CoA dehydrogenase (3-oxohexanoyl-CoA)__3-hydroxyacyl-CoA dehydrogenase (3-oxohexanoyl-CoA) (EC 1.1.1.35), encoded by (1_PFLU1553) or (1_PFLU3027).
- 3-Oxohexanoyl-CoA + CoA => acetyl-CoA + butyryl-CoA in the cytoplasm. 3-ketoacyl-CoA thiolase__3-ketoacyl-CoA thiolase (EC 2.3.1.16), encoded by (1_PFLU1554) or (1_PFLU3028).
- (S)-3-Hydroxyhexanoyl-CoA <=> H2O + trans-Hex-2-enoyl-CoA in the cytoplasm. 3-hydroxyacyl-CoA dehydratase (3-hydroxyhexanoyl-CoA)__3-hydroxyacyl-CoA dehydratase (3-hydroxyhexanoyl-CoA) (EC 4.2.1.17), encoded by (1_PFLU3030) or (1_PFLU1553).
- FAD + Hexanoyl-CoA (n-C6:0CoA) <=> FADH2 + trans-Hex-2-enoyl-CoA in the cytoplasm. acyl-CoA dehydrogenase (hexanoyl-CoA) (EC 1.3.99.3), encoded by 1_PFLU1865.
- (S)-3-Hydroxyhexadecanoyl-CoA + NAD+ => 3-Oxohexadecanoyl-CoA + H+ + NADH in the cytoplasm. 3-hydroxyacyl-CoA dehydrogenase (3-oxohexadecanoyl-CoA)__3-hydroxyacyl-CoA dehydrogenase (3-oxohexadecanoyl-CoA) (EC 1.1.1.35), encoded by (1_PFLU1553) or (1_PFLU3027).
- 3-Oxohexadecanoyl-CoA + CoA => acetyl-CoA + Tetradecanoyl-CoA (n-C14:0CoA) in the cytoplasm. 3-ketoacyl-CoA thiolase__3-ketoacyl-CoA thiolase (EC 2.3.1.16), encoded by (1_PFLU1554) or (1_PFLU3028).
- FAD + Tetradecanoyl-CoA (n-C14:0CoA) <=> FADH2 + trans-Tetradec-2-enoyl-CoA in the cytoplasm. acyl-CoA dehydrogenase (tetradecanoyl-CoA) (EC 1.3.99.3), encoded by 1_PFLU1865.
- (S)-3-Hydroxytetradecanoyl-CoA <=> H2O + trans-Tetradec-2-enoyl-CoA in the cytoplasm. 3-hydroxyacyl-CoA dehydratase (3-hydroxytetradecanoyl-CoA)__3-hydroxyacyl-CoA dehydratase (3-hydroxytetradecanoyl-CoA) (EC 4.2.1.17), encoded by (1_PFLU3030) or (1_PFLU1553).
- (S)-3-Hydroxyhexadecanoyl-CoA <=> H2O + trans-Hexadec-2-enoyl-CoA in the cytoplasm. 3-hydroxyacyl-CoA dehydratase (3-hydroxyhexadecanoyl-CoA)__3-hydroxyacyl-CoA dehydratase (3-hydroxyhexadecanoyl-CoA) (EC 4.2.1.17), encoded by (1_PFLU3030) or (1_PFLU1553).
- FAD + Palmitoyl-CoA (n-C16:0CoA) <=> FADH2 + trans-Hexadec-2-enoyl-CoA in the cytoplasm. acyl-CoA dehydrogenase (hexadecanoyl-CoA) (EC 1.3.99.3), encoded by 1_PFLU1865.
- (S)-3-Hydroxyoctanoyl-CoA + NAD+ => 3-Oxooctanoyl-CoA + H+ + NADH in the cytoplasm. 3-hydroxyacyl-CoA dehydrogenase (3-oxooctanoyl-CoA)__3-hydroxyacyl-CoA dehydrogenase (3-oxooctanoyl-CoA) (EC 1.1.1.35), encoded by (1_PFLU1553) or (1_PFLU3027).
- 3-Oxooctanoyl-CoA + CoA => acetyl-CoA + Hexanoyl-CoA (n-C6:0CoA) in the cytoplasm. 3-ketoacyl-CoA thiolase__3-ketoacyl-CoA thiolase (EC 2.3.1.16), encoded by (1_PFLU1554) or (1_PFLU3028).
- (S)-3-Hydroxytetradecanoyl-CoA + NAD+ => 3-Oxotetradecanoyl-CoA + H+ + NADH in the cytoplasm. 3-hydroxyacyl-CoA dehydrogenase (3-oxotetradecanoyl-CoA)__3-hydroxyacyl-CoA dehydrogenase (3-oxotetradecanoyl-CoA) (EC 1.1.1.35), encoded by (1_PFLU1553) or (1_PFLU3027).
- 3-Oxotetradecanoyl-CoA + CoA => acetyl-CoA + Dodecanoyl-CoA (n-C12:0CoA) in the cytoplasm. 3-ketoacyl-CoA thiolase__3-ketoacyl-CoA thiolase (EC 2.3.1.16), encoded by (1_PFLU1554) or (1_PFLU3028).
- a reduced rubredoxin + NAD+ <=> an oxidized rubredoxin + H+ + NADH in the cytoplasm. Rubredoxin-NAD reductase reversible (EC 1.18.1.1), encoded by 1_PFLU6033.
- a reduced rubredoxin + O2 + octane <=> an oxidized rubredoxin + H2O + octanol in the cytoplasm. alkane hydroxylase (EC 1.14.15.3), encoded by 1_PFLU3535.
- acrylyl-CoA + FADH2 <=> FAD + propionyl-CoA in the cytoplasm. acyl-coenzyme A dehydrogenase__putative acyl-CoA dehydrogenase (EC 1.3.99.3), encoded by (1_PFLU1865) or (1_PFLU3475).
- acrylyl-CoA + H2O <=> 3-hydroxypropionyl-CoA in the cytoplasm. putative phenylacetic acid degradation enoyl-CoA hydratase__putative enoyl-CoA hydratase__putative enoyl-CoA hydratase (EC 4.2.1.17), encoded by (1_PFLU3030) or (1_PFLU4657) or (1_PFLU2777).
- ATP [cytoplasm] + CoA [cytoplasm] + Decanoate (n-C10:0) [extracellular] + H+ [extracellular] => AMP [cytoplasm] + Decanoyl-CoA (n-C10:0CoA) [cytoplasm] + diphosphate [cytoplasm] + H+ [cytoplasm]. fatty-acid-CoA ligase (decanoate transport via vectoral Co-A coupling)__fatty-acid-CoA ligase (decanoate transport via vectoral Co-A coupling) (EC 6.2.1.3), encoded by (1_PFLU4829) or (1_PFLU4830).
- ATP [cytoplasm] + CoA [cytoplasm] + Dodecanoate (n-C12:0) [extracellular] + H+ [extracellular] => AMP [cytoplasm] + Dodecanoyl-CoA (n-C12:0CoA) [cytoplasm] + diphosphate [cytoplasm] + H+ [cytoplasm]. fatty-acid-CoA ligase (dodecanoate transport via vectoral Co-A coupling)__fatty-acid-CoA ligase (dodecanoate transport via vectoral Co-A coupling) (EC 6.2.1.3), encoded by (1_PFLU4829) or (1_PFLU4830).
- ATP [cytoplasm] + CoA [cytoplasm] + H+ [extracellular] + Hexadecanoate (n-C16:0) [extracellular] => AMP [cytoplasm] + diphosphate [cytoplasm] + H+ [cytoplasm] + Palmitoyl-CoA (n-C16:0CoA) [cytoplasm]. fatty-acid-CoA ligase (hexadecanoate transport via vectoral Co-A coupling)__fatty-acid-CoA ligase (hexadecanoate transport via vectoral Co-A coupling) (EC 6.2.1.3), encoded by (1_PFLU4829) or (1_PFLU4830).
- ATP [cytoplasm] + CoA [cytoplasm] + H+ [extracellular] + Hexanoate (n-C6:0) [extracellular] => AMP [cytoplasm] + diphosphate [cytoplasm] + H+ [cytoplasm] + Hexanoyl-CoA (n-C6:0CoA) [cytoplasm]. fatty-acid-CoA ligase (hexanoate transport via vectoral Co-A coupling)__fatty-acid-CoA ligase (hexanoate transport via vectoral Co-A coupling) (EC 6.2.1.3), encoded by (1_PFLU4829) or (1_PFLU4830).
- ATP [cytoplasm] + CoA [cytoplasm] + H+ [extracellular] + tetradecanoate (n-C14:0) [extracellular] => AMP [cytoplasm] + diphosphate [cytoplasm] + H+ [cytoplasm] + Tetradecanoyl-CoA (n-C14:0CoA) [cytoplasm]. fatty-acid-CoA ligase (tetradecanoate transport via vectoral Co-A coupling)__fatty-acid-CoA ligase (tetradecanoate transport via vectoral Co-A coupling) (EC 6.2.1.3), encoded by (1_PFLU4829) or (1_PFLU4830).
- ATP + CoA + octanoate => AMP + diphosphate + octanoyl-CoA in the cytoplasm. putative medium-chain-fatty-acid--CoA ligase__putative long-chain-fatty-acid-CoA ligase__putative acyl-CoA synthetase__putative long-chain-fatty-acid--CoA ligase__putative long-chain-fatty-acid--CoA ligase (EC 6.2.1.3), encoded by (1_PFLU0922) or (1_PFLU3122) or (1_PFLU3525) or (1_PFLU3888) or (1_PFLU4830).

Subsystem: Fatty Acid Metabolism